# De Novo Triacylglycerol Biosynthesis TG(18:0/14:1(9Z)/18:1(11Z)) (SMP0018401, PW019276)

Organism: Homo sapiens
Category: Metabolite Pathway / Metabolic

## Summary
A triglyceride (TG, triacylglycerol, TAG, or triacylglyceride) is an ester derived from glycerol and three fatty acids. Triglycerides are the main constituents of body fat in humans and other animals, as well as vegetable fat. They are also present in the blood to enable the bidirectional transference of adipose fat and blood glucose from the liver, and are a major component of human skin oils. (Wikipedia) De novo biosynthesis of triglycerides is also known as the phosphatidic acid pathway, and it is mainly associated with the liver and adipose tissue. All membrane-localized enzymes are coloured dark green in the image. First, dihydroxyacetone phosphate (or glycerone phosphate) from glycolysis is used by the cytosolic enzyme glycerol-3-phosphate dehydrogenase [NAD(+)] to synthesize sn-glycerol 3-phosphate. Second, the mitochondrial outer membrane enzyme glycerol-3-phosphate acyltransferase esterifies an acyl-group to the sn-1 position of sn-glycerol 3-phosphate to form 1-acyl-sn-glycerol 3-phosphate (lysophosphatidic acid or LPA). The next three steps are localized to the endoplasmic reticulum membrane. The enzyme 1-acyl-sn-glycerol-3-phosphate acyltransferase converts LPA into phosphatidic acid (1,2-diacyl-sn-glycerol 3-phosphate) by esterifying an acyl-group to the sn-2 position of the glycerol backbone. Next, magnesium-dependent phosphatidate phosphatase catalyzes the conversion of phosphatidic acid into diacylglycerol. Last, the enzyme diacylglycerol O-acyltransferase synthesizes triacylglycerol from diacylglycerol and a fatty acyl-CoA.

## Reactions
1. NADH + Dihydroxyacetone phosphate + Hydrogen Ion => NAD + Glycerol 3-phosphate; catalyst: Glycerol-3-phosphate dehydrogenase [NAD(+)], cytoplasmic (GPD1)
2. Stearoyl-CoA + Glycerol 3-phosphate => Coenzyme A + LPA(18:0/0:0); catalyst: Glycerol-3-phosphate acyltransferase 1, mitochondrial (GPAM)
3. LPA(18:0/0:0) + Myristoleoyl-CoA => Coenzyme A + PA(18:0/14:1(9Z)); catalyst: 1-acyl-sn-glycerol-3-phosphate acyltransferase alpha (AGPAT1)
4. Water + PA(18:0/14:1(9Z)) => DG(18:0/14:1(9Z)/0:0) + Phosphate; catalyst: Phosphatidate phosphatase LPIN1 (LPIN1)
5. DG(18:0/14:1(9Z)/0:0) + cis-Vaccenoyl-CoA => Coenzyme A + TG(18:0/14:1(9Z)/18:1(11Z)); catalyst: Diacylglycerol O-acyltransferase 1 (DGAT1)

## Linked pathways
Glycolysis via Dihydroxyacetone phosphate

## Proteins
Glycerol-3-phosphate acyltransferase 1, mitochondrial (GPAM, Q9HCL2); Glycerol-3-phosphate dehydrogenase [NAD(+)], cytoplasmic (GPD1, P21695); 1-acyl-sn-glycerol-3-phosphate acyltransferase alpha (AGPAT1, Q99943); Diacylglycerol O-acyltransferase 1 (DGAT1, O75907); Phosphatidate phosphatase LPIN1 (LPIN1, Q14693)

## Metabolites
Coenzyme A; DG(18:0/14:1(9Z)/0:0); Dihydroxyacetone phosphate; Glycerol 3-phosphate; Hydrogen Ion; LPA(18:0/0:0); Myristoleoyl-CoA; NAD; NADH; PA(18:0/14:1(9Z)); Phosphate; Stearoyl-CoA; TG(18:0/14:1(9Z)/18:1(11Z)); Water; cis-Vaccenoyl-CoA

## References
PMID 18238778, PMID 21873652, PMID 16214399, PMID 8944226, PMID 24549054, PMID 7772607, PMID 14702039, PMID 17974005